dipicolinate biosynthesis in an organism or community that the file does not name
Subsystem of CFT073 (PaulineGHG/aucomana), a genome-scale metabolic model of an organism or community that the file does not name. It holds 3 reactions and 8 genes.

1. Aspartate-semialdehyde dehydrogenase
   NADP+ + L-aspartate 4-semialdehyde + phosphate <=> L-aspartyl-4-phosphate + NADPH + H+  (cytosol)
   Genes: (c2864) or (c4220)

2. Lysine-sensitive aspartokinase III
   L-aspartate + ATP => L-aspartyl-4-phosphate + ADP  (cytosol)
   Genes: (c4990) or (c0003) or (c4893) or (c2986)

3. Dihydrodipicolinate synthase
   pyruvate + L-aspartate 4-semialdehyde => (2S,4S)-4-hydroxy-2,3,4,5-tetrahydrodipicolinate + H2O + H+  (cytosol)
   Genes: (c0761) or (c3006)